One subsystem of EMBL GEMs Acidipropionibacterium acidipropionici CGMCC 1 2230, a genome-scale metabolic model of Acidipropionibacterium acidipropionici CGMCC 1 2230: 17 reactions and 29 genes.
The model file names no subsystems; reactions are grouped by the subsystem or pathway that their identifiers have in BiGG, VMH, KEGG or MetaCyc, so a group may be only a fragment of its pathway.

reaction | equation | compartment | EC | gene rule | PMID
Calcium transport via ABC system | ATP [cytosol] + H2O [cytosol] + Calcium [extracellular space] → ADP [cytosol] + Calcium [cytosol] + H+ [cytosol] + Phosphate [cytosol] | several | 3.6.3.8 | ASQ49_RS06055 [WP_015071881_1] | -
Cytochrome oxidase bd (ubiquinol-8: 2 protons) | 2 H+ [cytosol] + 0.5 O2 [cytosol] + Ubiquinol-8 [cytosol] → H2O [cytosol] + Ubiquinone-8 [cytosol] + 2 H+ [extracellular space] | several | - | ASQ49_RS02185 [WP_028700491_1] and cydB [WP_028700492_1] and cydC [WP_028700494_1] and cydD [WP_051281636_1] | -
Glycerol-3-phosphate dehydrogenase (ubiquinone-8) | Glycerol 3-phosphate + Ubiquinone-8 → Dihydroxyacetone phosphate + Ubiquinol-8 | cytosol | - | ASQ49_RS05870 [WP_015071921_1] and glpB [WP_028700616_1] | -
Glycerol-3-phosphate dehydrogenase (menaquinone-8) | Glycerol 3-phosphate + Menaquinone 8 → Dihydroxyacetone phosphate + Menaquinol 8 | cytosol | - | ASQ49_RS05870 [WP_015071921_1] and glpB [WP_028700616_1] | -
Glycerol-3-phosphate dehydrogenase (demethylmenaquinone-8) | 2-Demethylmenaquinone 8 + Glycerol 3-phosphate → 2-Demethylmenaquinol 8 + Dihydroxyacetone phosphate | cytosol | 1.1.99.5 | ASQ49_RS05870 [WP_015071921_1] and glpB [WP_028700616_1] | -
Glucose dehydrogenase (ubiquinone-8 as acceptor) (periplasm) | Ubiquinone-8 [cytosol] + D-Glucose [periplasm] + H2O [periplasm] → Ubiquinol-8 [cytosol] + D-Gluconate [periplasm] + H+ [periplasm] | several | - | WP_028701143.1 | -
L-Lactate dehydrogenase (ubiquinone) | L-Lactate + Ubiquinone-8 → Pyruvate + Ubiquinol-8 | cytosol | 1.1.2.3 | ASQ49_RS02215 [WP_015069279_1] and ASQ49_RS02210 [WP_028700495_1] and ASQ49_RS02205 [WP_095532317_1] | -
Pyruvate oxidase | H2O + Pyruvate + Ubiquinone-8 → Acetate + CO2 + Ubiquinol-8 | cytosol | - | ASQ49_RS11065 [WP_028701884_1] | -
L-Lactate dehydrogenase (menaquinone) | L-Lactate + Menaquinone 8 → Menaquinol 8 + Pyruvate | cytosol | 1.1.2.3 | ASQ49_RS02215 [WP_015069279_1] and ASQ49_RS02210 [WP_028700495_1] and ASQ49_RS02205 [WP_095532317_1] | -
NADPH Quinone Reductase (Ubiquinone-8) | H+ + NADPH + Ubiquinone-8 → NADP+ + Ubiquinol-8 | cytosol | - | ASQ49_RS15675 [WP_028701146_1] | -
NAD transhydrogenase | NAD+ + NADPH → NADH + NADP+ | cytosol | 1.6.1.3 | ASQ49_RS03160 [WP_028701541_1] or (ASQ49_RS15420 [WP_015069888_1] and ASQ49_RS15415 [WP_028701647_1]) | -
QRr | H+ + NADPH + Ubiquinone → NADP+ + Ubiquinol | cytosol | - | ASQ49_RS06745 [WP_015071744_1] | -
NAD(P) transhydrogenase | NADH [cytosol] + NADP+ [cytosol] + 2 H+ [extracellular space] → 2 H+ [cytosol] + NAD+ [cytosol] + NADPH [cytosol] | several | 1.6.1.1 | ASQ49_RS15420 [WP_015069888_1] and ASQ49_RS15415 [WP_028701647_1] | -
NAD(P) transhydrogenase (periplasm) | NADH [cytosol] + NADP+ [cytosol] + 2 H+ [periplasm] → 2 H+ [cytosol] + NAD+ [cytosol] + NADPH [cytosol] | several | 1.6.1.1 | ASQ49_RS15420 [WP_015069888_1] and ASQ49_RS15415 [WP_028701647_1] | -
Thioredoxin reductase (NADPH) | H+ + NADPH + Oxidized thioredoxin → NADP+ + Reduced thioredoxin | cytosol | 1.8.1.9 | ahpF [WP_015071394_1] or trxB [WP_028700506_1] or trxA [WP_036935849_1] or (ASQ49_RS05310 [WP_028700388_1] and ASQ49_RS07545 [WP_081685377_1]) | -
CYO1a | 2 H+ [cytosol] + 2 Ferricytochrome c [cytosol] + Ubiquinol [cytosol] → 2 H+ [extracellular space] + 2 Ferrocytochrome c C42H53FeN8O6S2 [cytosol] + Ubiquinone [cytosol] | several | - | qcrB [WP_015069956_1] and qcrC [WP_015069958_1] and WP_028701687.1 | -
CYO1b | 0.5 O2 + 2 Ferrocytochrome c C42H53FeN8O6S2 → H2O + 2 Ferricytochrome c | cytosol | - | ASQ49_RS10585 [WP_028701083_1] and WP_028701682.1 and WP_028701688.1 and WP_081685443.1 | -

Subsystem: Oxidative Phosphorylation